PlantCoreMetabolism v1.3.0 (Toepfer-Lab/cobramod): xanthophyllcycle, antheraxanthinandviolaxanthinbiosynthesis
Organism: an organism or community that the file does not name
4 reactions.

- CPD1F-130 + 2 H+ + 2 Reduced_ferredoxins + OXYGEN-MOLECULE => H2O + 2 Oxidized_ferredoxins + CPD1F-131 in the plastid. RXN-7978:NIL (EC 1.14.13.90), no gene assigned.
- 2 H+ + OXYGEN-MOLECULE + CPD1F-131 + 2 Reduced_ferredoxins => H2O + CPD1F-133 + 2 Oxidized_ferredoxins in the plastid. RXN-7979:NIL (EC 1.14.13.90), no gene assigned.
- L-Ascorbate + CPD1F-133 => L-DEHYDRO-ASCORBATE + H2O + CPD1F-131 in the plastid. RXN-7984:NIL (EC 1.10.99.3), no gene assigned.
- L-Ascorbate + CPD1F-131 => L-DEHYDRO-ASCORBATE + CPD1F-130 + H2O in the plastid. RXN-7985:NIL (EC 1.10.99.3), no gene assigned.